One subsystem of Saccharomyces cerevisiae S288c (tkn-tub/bioelectrodynamics), a genome-scale metabolic model of Saccharomyces cerevisiae S288C: 48 reactions.
The model file names no subsystems; reactions are grouped by the subsystem or pathway that their identifiers have in BiGG, VMH, KEGG or MetaCyc, so a group may be only a fragment of its pathway.

- H + Nicotinamide adenine dinucleotide phosphate reduced + O2 + Tetradecanoyl CoA n C140CoA → 2 H2O + NADP+ + Tetradecenoyl CoA n C141CoA in the AUXOS. Myristicoyl CoA desaturase n C140CoA n C141CoA, no gene assigned.
- H + Nicotinamide adenine dinucleotide phosphate reduced + O2 + Tetradecanoyl CoA n C140CoA → 2 H2O + NADP+ + Tetradecenoyl CoA n C141CoA in the PROTS. Myristicoyl CoA desaturase n C140CoA n C141CoA, no gene assigned.
- H + Nicotinamide adenine dinucleotide phosphate reduced + O2 + Octadecenoyl CoA n C181CoA → 2 H2O + NADP+ + Octadecynoyl CoA n C182CoA in the AUXOS. Oleoyl CoA desaturase n C181CoA n C182CoA, no gene assigned.
- ATP + CoA + octadecadienoate n C182 ⇌ AMP + Octadecynoyl CoA n C182CoA + Diphosphate in the AUXOS. fatty acid CoA ligase octadecynoate, no gene assigned.
- H + Nicotinamide adenine dinucleotide phosphate reduced + O2 + Octadecenoyl CoA n C181CoA → 2 H2O + NADP+ + Octadecynoyl CoA n C182CoA in the PROTS. Oleoyl CoA desaturase n C181CoA n C182CoA, no gene assigned.
- ATP + CoA + octadecadienoate n C182 ⇌ AMP + Octadecynoyl CoA n C182CoA + Diphosphate in the PROTS. fatty acid CoA ligase octadecynoate, no gene assigned.
- ATP + CoA + Decanoate n C100 ⇌ AMP + Decanoyl CoA n C100CoA + Diphosphate in the AUXOS. fatty acid CoA ligase decanoate peroxisomal, no gene assigned.
- ATP + CoA + Decanoate n C100 ⇌ AMP + Decanoyl CoA n C100CoA + Diphosphate in the PROTS. fatty acid CoA ligase decanoate peroxisomal, no gene assigned.
- ATP + CoA + Dodecanoate n C120 ⇌ AMP + Dodecanoyl CoA n C120CoA + Diphosphate in the AUXOS. fatty acid CoA ligase dodecanoate peroxisomal, no gene assigned.
- ATP + CoA + Dodecanoate n C120 ⇌ AMP + Dodecanoyl CoA n C120CoA + Diphosphate in the PROTS. fatty acid CoA ligase dodecanoate peroxisomal, no gene assigned.
- ATP + CoA + tetradecanoate n C140 ⇌ AMP + Diphosphate + Tetradecanoyl CoA n C140CoA in the AUXOS. fatty acid CoA ligase tetradecanoate peroxisomal, no gene assigned.
- ATP + CoA + tetradecanoate n C140 ⇌ AMP + Diphosphate + Tetradecanoyl CoA n C140CoA in the PROTS. fatty acid CoA ligase tetradecanoate peroxisomal, no gene assigned.
- ATP + CoA + tetradecenoate n C141 ⇌ AMP + Diphosphate + Tetradecenoyl CoA n C141CoA in the AUXOS. fatty acid CoA ligase tetradecenoate peroxisomal, no gene assigned.
- ATP + CoA + tetradecenoate n C141 ⇌ AMP + Diphosphate + Tetradecenoyl CoA n C141CoA in the PROTS. fatty acid CoA ligase tetradecenoate peroxisomal, no gene assigned.
- ATP + CoA + Hexadecanoate n C160 ⇌ AMP + Palmitoyl CoA n C160CoA + Diphosphate in the AUXOS. fatty acid CoA ligase hexadecanoate peroxisomal, no gene assigned.
- ATP + CoA + Hexadecanoate n C160 ⇌ AMP + Palmitoyl CoA n C160CoA + Diphosphate in the PROTS. fatty acid CoA ligase hexadecanoate peroxisomal, no gene assigned.
- ATP + CoA + Hexadecenoate n C161 ⇌ AMP + Hexadecenoyl CoA n C161CoA + Diphosphate in the AUXOS. fatty acid CoA ligase hexadecenoate peroxisomal, no gene assigned.
- ATP + CoA + Hexadecenoate n C161 ⇌ AMP + Hexadecenoyl CoA n C161CoA + Diphosphate in the PROTS. fatty acid CoA ligase hexadecenoate peroxisomal, no gene assigned.
- ATP + CoA + tetracosanoate n C240 ⇌ AMP + Diphosphate + tetracosanoyl CoA n C240CoA in the AUXOS. fatty acid CoA ligase n C240 peroxisomal, no gene assigned.
- ATP + CoA + tetracosanoate n C240 ⇌ AMP + Diphosphate + tetracosanoyl CoA n C240CoA in the PROTS. fatty acid CoA ligase n C240 peroxisomal, no gene assigned.
- ATP + CoA + hexacosanoate n C260 ⇌ AMP + Hexacosanoyl CoA n C260CoA + Diphosphate in the AUXOS. fatty acid CoA ligase n C260 peroxisomal, no gene assigned.
- ATP + CoA + hexacosanoate n C260 ⇌ AMP + Hexacosanoyl CoA n C260CoA + Diphosphate in the PROTS. fatty acid CoA ligase n C260 peroxisomal, no gene assigned.
- ATP + CoA + octanoate n C80 ⇌ AMP + Octanoyl CoA n C80CoA + Diphosphate in the AUXOS. fatty acid CoA ligase octanoate peroxisomal, no gene assigned.
- ATP + CoA + octanoate n C80 ⇌ AMP + Octanoyl CoA n C80CoA + Diphosphate in the PROTS. fatty acid CoA ligase octanoate peroxisomal, no gene assigned.
- Dodecanoate n C120 + 4 H + Malonyl CoA + 3 Nicotinamide adenine dinucleotide phosphate reduced + O2 → CO2 + CoA + 3 H2O + 3 NADP+ + tetradecenoate n C141 in the AUXOS. fatty acid synthase n C141, no gene assigned.
- Dodecanoate n C120 + 4 H + Malonyl CoA + 3 Nicotinamide adenine dinucleotide phosphate reduced + O2 → CO2 + CoA + 3 H2O + 3 NADP+ + tetradecenoate n C141 in the PROTS. fatty acid synthase n C141, no gene assigned.
- acyl carrier protein + Acetyl CoA ⇌ Acetyl ACP + CoA in the AUXOS. Acetyl CoA ACP transacylase, no gene assigned.
- Acetyl ACP + 9 H + 3 Malonyl acyl carrier protein + 6 Nicotinamide adenine dinucleotide phosphate reduced → 3 acyl carrier protein + 3 CO2 + 3 H2O + 6 NADP+ + Octanoyl ACP n C80ACP in the AUXOS. fatty acyl ACP synthase n C80ACP mitochondrial lumped reaction, no gene assigned.
- 3 H + Malonyl acyl carrier protein + 2 Nicotinamide adenine dinucleotide phosphate reduced + Octanoyl ACP n C80ACP → acyl carrier protein + CO2 + Decanoyl ACP n C100ACP + H2O + 2 NADP+ in the AUXOS. fatty acyl ACP synthase n C100ACP mitochondrial, no gene assigned.
- Decanoyl ACP n C100ACP + 3 H + Malonyl acyl carrier protein + 2 Nicotinamide adenine dinucleotide phosphate reduced → acyl carrier protein + CO2 + Dodecanoyl ACP n C120ACP + H2O + 2 NADP+ in the AUXOS. fatty acyl ACP synthase n C120ACP mitochondrial, no gene assigned.
- Dodecanoyl ACP n C120ACP + 3 H + Malonyl acyl carrier protein + 2 Nicotinamide adenine dinucleotide phosphate reduced → acyl carrier protein + CO2 + H2O + Myristoyl ACP n C140ACP + 2 NADP+ in the AUXOS. fatty acyl ACP synthase n C140ACP mitochondrial, no gene assigned.
- 3 H + Malonyl acyl carrier protein + Myristoyl ACP n C140ACP + 2 Nicotinamide adenine dinucleotide phosphate reduced → acyl carrier protein + CO2 + H2O + 2 NADP+ + Palmitoyl ACP n C160ACP in the AUXOS. fatty acyl ACP synthase n C160ACP mitochondrial, no gene assigned.
- 3 H + Malonyl acyl carrier protein + 2 Nicotinamide adenine dinucleotide phosphate reduced + Palmitoyl ACP n C160ACP → acyl carrier protein + CO2 + H2O + 2 NADP+ + Octadecanoyl ACP n C180ACP in the AUXOS. fatty acyl ACP synthase n C180ACP mitochondrial, no gene assigned.
- 4 H + Malonyl acyl carrier protein + 3 Nicotinamide adenine dinucleotide phosphate reduced + O2 + Palmitoyl ACP n C160ACP → acyl carrier protein + CO2 + 3 H2O + 3 NADP+ + cis octadec 11 enoyl acyl carrier protein n C181 in the AUXOS. fatty acyl ACP synthase n C181ACP mitochondrial, no gene assigned.
- 5 H + Malonyl acyl carrier protein + 4 Nicotinamide adenine dinucleotide phosphate reduced + 2 O2 + Palmitoyl ACP n C160ACP → acyl carrier protein + CO2 + 5 H2O + 4 NADP+ + Octadecynoyl ACP n C182ACP in the AUXOS. fatty acyl ACP synthase n C182ACP mitochondrial, no gene assigned.
- 4 H + Malonyl acyl carrier protein + Myristoyl ACP n C140ACP + 3 Nicotinamide adenine dinucleotide phosphate reduced + O2 → acyl carrier protein + CO2 + 3 H2O + cis hexadec 9 enoyl acyl carrier protein n C161 + 3 NADP+ in the AUXOS. fatty acyl ACP synthase n C161ACP mitochondrial, no gene assigned.
- Dodecanoyl ACP n C120ACP + 4 H + Malonyl acyl carrier protein + 3 Nicotinamide adenine dinucleotide phosphate reduced + O2 → acyl carrier protein + CO2 + 3 H2O + 3 NADP+ + cis tetradec 7 enoyl acyl carrier protein n C141 in the AUXOS. fatty acyl ACP synthase n C141ACP mitochondrial, no gene assigned.
- acyl carrier protein + Acetyl CoA ⇌ Acetyl ACP + CoA in the PROTS. Acetyl CoA ACP transacylase, no gene assigned.
- Acetyl ACP + 9 H + 3 Malonyl acyl carrier protein + 6 Nicotinamide adenine dinucleotide phosphate reduced → 3 acyl carrier protein + 3 CO2 + 3 H2O + 6 NADP+ + Octanoyl ACP n C80ACP in the PROTS. fatty acyl ACP synthase n C80ACP mitochondrial lumped reaction, no gene assigned.
- 3 H + Malonyl acyl carrier protein + 2 Nicotinamide adenine dinucleotide phosphate reduced + Octanoyl ACP n C80ACP → acyl carrier protein + CO2 + Decanoyl ACP n C100ACP + H2O + 2 NADP+ in the PROTS. fatty acyl ACP synthase n C100ACP mitochondrial, no gene assigned.
- Decanoyl ACP n C100ACP + 3 H + Malonyl acyl carrier protein + 2 Nicotinamide adenine dinucleotide phosphate reduced → acyl carrier protein + CO2 + Dodecanoyl ACP n C120ACP + H2O + 2 NADP+ in the PROTS. fatty acyl ACP synthase n C120ACP mitochondrial, no gene assigned.
- Dodecanoyl ACP n C120ACP + 3 H + Malonyl acyl carrier protein + 2 Nicotinamide adenine dinucleotide phosphate reduced → acyl carrier protein + CO2 + H2O + Myristoyl ACP n C140ACP + 2 NADP+ in the PROTS. fatty acyl ACP synthase n C140ACP mitochondrial, no gene assigned.
- 3 H + Malonyl acyl carrier protein + Myristoyl ACP n C140ACP + 2 Nicotinamide adenine dinucleotide phosphate reduced → acyl carrier protein + CO2 + H2O + 2 NADP+ + Palmitoyl ACP n C160ACP in the PROTS. fatty acyl ACP synthase n C160ACP mitochondrial, no gene assigned.
- 3 H + Malonyl acyl carrier protein + 2 Nicotinamide adenine dinucleotide phosphate reduced + Palmitoyl ACP n C160ACP → acyl carrier protein + CO2 + H2O + 2 NADP+ + Octadecanoyl ACP n C180ACP in the PROTS. fatty acyl ACP synthase n C180ACP mitochondrial, no gene assigned.
- 4 H + Malonyl acyl carrier protein + 3 Nicotinamide adenine dinucleotide phosphate reduced + O2 + Palmitoyl ACP n C160ACP → acyl carrier protein + CO2 + 3 H2O + 3 NADP+ + cis octadec 11 enoyl acyl carrier protein n C181 in the PROTS. fatty acyl ACP synthase n C181ACP mitochondrial, no gene assigned.
- 5 H + Malonyl acyl carrier protein + 4 Nicotinamide adenine dinucleotide phosphate reduced + 2 O2 + Palmitoyl ACP n C160ACP → acyl carrier protein + CO2 + 5 H2O + 4 NADP+ + Octadecynoyl ACP n C182ACP in the PROTS. fatty acyl ACP synthase n C182ACP mitochondrial, no gene assigned.
- 4 H + Malonyl acyl carrier protein + Myristoyl ACP n C140ACP + 3 Nicotinamide adenine dinucleotide phosphate reduced + O2 → acyl carrier protein + CO2 + 3 H2O + cis hexadec 9 enoyl acyl carrier protein n C161 + 3 NADP+ in the PROTS. fatty acyl ACP synthase n C161ACP mitochondrial, no gene assigned.
- Dodecanoyl ACP n C120ACP + 4 H + Malonyl acyl carrier protein + 3 Nicotinamide adenine dinucleotide phosphate reduced + O2 → acyl carrier protein + CO2 + 3 H2O + 3 NADP+ + cis tetradec 7 enoyl acyl carrier protein n C141 in the PROTS. fatty acyl ACP synthase n C141ACP mitochondrial, no gene assigned.

Subsystem: Fatty acid biosynthesis